Pentose and glucuronate interconversions in Escherichia coli p0305293 9
Subsystem of AGORA2 Escherichia coli p0305293 9, a genome-scale metabolic model of Escherichia coli p0305293 9, version 2.01. It holds 16 reactions and 16 genes.

1. arabinose-5-phosphate isomerase, EC 5.3.1.13
   D-ribulose 5-phosphate(2-) <=> D-Arabinose 5-phosphate  (cytosol)
   Genes: ECP03052939_RS17085
   MetaNetX MNXR300

2. altronate hydrolase, EC 4.2.1.7
   D-Altronate => 2-Dehydro-3-deoxy-D-gluconate + H2O  (cytosol)
   Genes: ECP03052939_RS16535
   MetaNetX MNXR686

3. 2-dehydro-3-deoxygluconokinase, EC 2.7.1.178, 2.7.1.45
   2-Dehydro-3-deoxy-D-gluconate + ATP => 2-Dehydro-3-deoxy-D-gluconate 6-phosphate + ADP + H+  (cytosol)
   Genes: ECP03052939_RS18625

4. L-arabinose isomerase, EC 5.3.1.4
   L-arabinose <=> L-Ribulose  (cytosol)
   Genes: ECP03052939_RS00285
   MetaNetX MNXR5440

5. glucuronate isomerase (D-glucuronate), EC 5.3.1.12
   D-glucuronate <=> D-Fructuronate  (cytosol)
   Genes: ECP03052939_RS16540
   MetaNetX MNXR2849

6. Mannonate oxidoreductase, EC 1.1.1.57
   D-Mannonate + NAD+ <=> D-Fructuronate + H+ + NADH  (cytosol)
   Genes: ECP03052939_RS08315 or ECP03052939_RS22965
   MetaNetX MNXR3421

7. glucuronate isomerase (D-galacturonate), EC 5.3.1.12
   D-Galacturonate <=> D-Tagaturonate  (cytosol)
   Genes: ECP03052939_RS16540
   MetaNetX MNXR84894

8. tagaturonate reductase, EC 1.1.1.58
   D-Altronate + NAD+ <=> H+ + NADH + D-Tagaturonate  (cytosol)
   Genes: ECP03052939_RS08170
   MetaNetX MNXR4977

9. 3-keto-L-gulonate 6-phosphate decarboxylase, EC 4.1.1.85
   3-keto-L-gulonate-6-phosphate + H+ => CO2 + L-Xylulose 5-phosphate  (cytosol)
   Genes: ECP03052939_RS22180
   MetaNetX MNXR3177

10. L-ribulose-5-phosphate 3-epimerase, EC 5.1.3.22, 5.-.-.-
   L-Ribulose 5-phosphate <=> L-Xylulose 5-phosphate  (cytosol)
   Genes: 1116097.3.3479_38.peg or 1116097.3.4310_37.peg
   MetaNetX MNXR5347

11. D-mannonate hydrolyase, EC 4.2.1.8
   D-Mannonate => 2-Dehydro-3-deoxy-D-gluconate + H2O  (cytosol)
   Genes: ECP03052939_RS22960
   MetaNetX MNXR3617

12. L-ribulose-phosphate 4-epimerase, EC 5.1.3.4
   L-Ribulose 5-phosphate <=> D-xylulose 5-phosphate(2-)  (cytosol)
   Genes: ECP03052939_RS00280
   MetaNetX MNXR4588

13. Rhamnulokinase, EC 2.7.1.5
   ATP + L-xylulose <=> ADP + H+ + L-Xylulose 1-phosphate  (cytosol)
   Genes: ECP03052939_RS20650
   MetaNetX MNXR73818

14. xylose isomerase, EC 5.3.1.5
   aldehydo-D-xylose <=> D-xylulose  (cytosol)
   Genes: ECP03052939_RS18840
   MetaNetX MNXR93714

15. 3-Dehydro-L-gulonate:NAD+ 2-oxidoreductase, EC 1.1.1.130
   3-dehydro-L-gulonate + NADP+ <=> (4R,5S)-4,5,6-trihydroxy-2,3-dioxohexanoate + H+ + NADPH  (cytosol)
   Genes: ECP03052939_RS18895
   MetaNetX MNXR5409

16. 2,3 dioxo-L-gulonate reductase, EC 1.1.1.-
   (4R,5S)-4,5,6-trihydroxy-2,3-dioxohexanoate + H+ + NADH => 3-dehydro-L-gulonate + NAD+  (cytosol)
   Genes: ECP03052939_RS18895
   MetaNetX MNXR1722

Genes: ECP03052939_RS18895, ECP03052939_RS17085, ECP03052939_RS16535, ECP03052939_RS00285, ECP03052939_RS18625, ECP03052939_RS16540, ECP03052939_RS22180, ECP03052939_RS08315, ECP03052939_RS22965, ECP03052939_RS22960, 1116097.3.3479_38.peg, 1116097.3.4310_37.peg, ECP03052939_RS00280, ECP03052939_RS20650, ECP03052939_RS08170, ECP03052939_RS18840